AGORA2 Klebsiella pneumoniae subsp pneumoniae ST258 K26BO: Xenobiotics metabolism
Organism: Klebsiella pneumoniae subsp pneumoniae ST258 K26BO
53 reactions and 50 genes.
Reactions are grouped by the subsystem they have in other AGORA2 strains.

1. alcophosphamide:NAD+ oxidoreductase
   Aldophosphamide + proton + Nicotinamide adenine dinucleotide - reduced <=> Alcophosphamide + Nicotinamide adenine dinucleotide  (cytoplasm)
   Genes: BN426_RS07760 or BN426_RS23660 or BN426_RS15995 or BN426_RS27100 or BN426_RS17780 or WP_032458500.1 or WP_002904422.1 or WP_002901714.1 or WP_002886990.1 or BN426_RS15735 or WP_002901258.1

2. 2-carboxybenzaldehyde dehydrogenase
   Water + Nicotinamide adenine dinucleotide + o-Formylbenzoic acid <=> 2 proton + Nicotinamide adenine dinucleotide - reduced + Phthalate  (cytoplasm)
   Genes: BN426_RS08695 or WP_002905425.1 or BN426_RS08110 or WP_002913227.1 or WP_002920570.1

3. Cyclohexylamine:oxygen oxidoreductase (deaminating)
   Cyclohexylamine + Water + O2 => Cyclohexanone + Hydrogen peroxide + Ammonium  (cytoplasm)
   Genes: BN426_RS10665 or WP_002914076.1

4. (1-Hydroxycyclohexan-1-yl)acetyl-CoA cyclohexanone-lyase
   (1-Hydroxycyclohexan-1-yl)acetyl-CoA <=> Acetyl-CoA + Cyclohexanone + proton  (cytoplasm)
   Genes: BN426_RS05010 or WP_004151836.1

5. Chlorobenzene Reductase
   proton + Monochlorobenzene + Nicotinamide adenine dinucleotide - reduced + O2 => 3-Chloro-cis-1,2-dihydroxycyclohexa-3,5-diene + Nicotinamide adenine dinucleotide  (cytoplasm)
   Genes: BN426_RS20620

6. cis-3-Chloro-2-propene-1-ol:NAD+ oxidoreductase
   cis-3-Chloro-2-propene-1-ol + Nicotinamide adenine dinucleotide <=> cis-3-Chloroallyl aldehyde + proton + Nicotinamide adenine dinucleotide - reduced  (cytoplasm)
   Genes: WP_002901258.1 or BN426_RS15735 or WP_002901714.1 or WP_002886990.1 or BN426_RS17780 or BN426_RS27100 or WP_002904422.1 or WP_032458500.1 or BN426_RS23660 or BN426_RS07760 or BN426_RS15995

7. Cephalosporin-C acetylhdrolase
   Cephalosporin C + Water <=> Acetate + Deacetylcephalosporin C + proton  (cytoplasm)
   Genes: WP_002883417.1

8. 9H-carbazole,NADH:oxygen oxidoreductase (2,3-hydroxylating)
   Carbazole + proton + Nicotinamide adenine dinucleotide - reduced + O2 => 2-Aminobiphenyl-2,3-diol + Nicotinamide adenine dinucleotide  (cytoplasm)
   Genes: BN426_RS20620

9. Dibenzo-p-dioxin Reductase
   Dibenzo-p-dioxin + Nicotinamide adenine dinucleotide - reduced + O2 => Nicotinamide adenine dinucleotide + 2,2,3-Trihydroxydiphenylether  (cytoplasm)
   Genes: BN426_RS20620

10. Malonyl-CoA:3,4-dichloroaniline N-malonyltransferase
   3,4-Dichloroaniline + Malonyl-CoA <=> N-(3,4-Dichlorophenyl)-malonamate + Coenzyme A  (cytoplasm)
   Genes: WP_002906551.1 or BN426_RS15845

11. 1,4-Dichlorobenzene Reductase
   1,4-Dichlorobenzene + proton + Nicotinamide adenine dinucleotide - reduced + O2 => 3,6-Dichloro-cis-1,2-dihydroxycyclohexa-3,5-diene + Nicotinamide adenine dinucleotide  (cytoplasm)
   Genes: BN426_RS20620

12. Dichloromethane chloride-lyase (chloride-hydrolysing)
   Dichloromethane + Water <=> 2 Hydrochloric Acid + formaldehyde  (cytoplasm)
   Genes: BN426_RS21830 or WP_002883383.1 or BN426_RS12790

13. formaldehyde:NAD+ oxidoreductase (mycothiol-formylating)
   formaldehyde + Mycothiol + Nicotinamide adenine dinucleotide <=> proton + Nicotinamide adenine dinucleotide - reduced + S-Formylmycothiol  (cytoplasm)
   Genes: WP_002920570.1 or WP_002913227.1 or BN426_RS08110 or WP_002905425.1 or BN426_RS08695

14. 5,6-dihydro-5-fluorouracil amidohydrolase
   5,6-Dihydro-5-fluorouracil + Water <=> alpha-Fluoro-beta-ureidopropionic acid + proton  (cytoplasm)
   Genes: BN426_RS15310 or BN426_RS24830 or BN426_RS27285 or BN426_RS18215

15. Dibenzofuran Reductase
   Dibenzofuran + proton + Nicotinamide adenine dinucleotide - reduced + O2 => Nicotinamide adenine dinucleotide + 2,2,3-Trihydroxybiphenyl  (cytoplasm)
   Genes: BN426_RS20620

16. 5-deoxy-5-fluorocytidine aminohydrolase
   5-Deoxy-5-fluorocytidine + Water + proton <=> 5-Deoxy-5-fluorouridine + Ammonium  (cytoplasm)
   Genes: BN426_RS00840

17. 2,5-Dioxopiperazine amidohydrolase
   2,5-Dioxopiperazine + Water <=> Glycylglycine  (cytoplasm)
   Genes: WP_002904788.1

18. Ethylbenzene Reductase
   Ethylbenzene + proton + Nicotinamide adenine dinucleotide - reduced + O2 => cis-1,2-Dihydro-3-ethylcatechol + Nicotinamide adenine dinucleotide  (cytoplasm)
   Genes: BN426_RS20620

19. Fluorobenzene Reductase: NADPH
   Fluorobenzene + proton + Nicotinamide adenine dinucleotide - reduced + O2 => 1-Fluorocyclohexadiene-cis,cis-1,2-diol + Nicotinamide adenine dinucleotide  (cytoplasm)
   Genes: BN426_RS20620

20. Fluorobenzene Reductase: NADH
   Fluorobenzene + proton + Nicotinamide adenine dinucleotide - reduced + O2 => 4-Fluorocyclohexadiene-cis,cis-1,2-diol + Nicotinamide adenine dinucleotide  (cytoplasm)
   Genes: BN426_RS20620

21. ATP:5-fluorodeoxyuridine 5-phosphotransferase
   5-Fluorodeoxyuridine + ATP <=> 5-Fluorodeoxyuridine monophosphate + ADP  (cytoplasm)
   Genes: WP_002915158.1

22. fluoroacetaldehyde:L-threonine aldehydetransferase
   Fluoroacetaldehyde + L-threonine <=> 4-Fluoro-L-threonine + Acetaldehyde  (cytoplasm)
   Genes: WP_004149616.1

23. fluorene,NADH:oxygen oxidoreductase
   Diphenylenemethane + proton + Nicotinamide adenine dinucleotide - reduced + O2 => Diphenylene carbinol + Water + Nicotinamide adenine dinucleotide  (cytoplasm)
   Genes: BN426_RS20620

24. ATP:5-fluorouridine 5-phosphotransferase
   5-Fluorouridine + ATP <=> 5-Fluorouridine monophosphate + ADP  (cytoplasm)
   Genes: BN426_RS17290 or WP_032458321.1

25. 5-fluorouridine monophosphate:diphosphate phospho-alpha-D-ribosyl-transferase
   5-Fluorouracil + proton + 5-Phospho-alpha-D-ribose 1-diphosphate <=> 5-Fluorouridine monophosphate + Diphosphate  (cytoplasm)
   Genes: WP_002913213.1 or BN426_RS18460

26. ATP:guanidinoethyyl-methyl-phosphate phosphotransferase
   ATP + Guanidinoethyl methyl phosphate <=> ADP + proton + N-Phosphoguanidinoethyl methyl phosphate  (cytoplasm)
   Genes: BN426_RS11010

27. 4-Hydroxybenzoylformate carboxy-lyase
   4-Hydroxybenzoylformate + proton <=> 4-Hydroxybenzaldehyde (iJN746) + Carbon dioxide  (cytoplasm)
   Genes: BN426_RS20610 or BN426_RS08745

28. Trichloroethanol:NAD+ Oxidoreductase, EC 1.1.1.1
   Chloral Hydrate + proton + Nicotinamide adenine dinucleotide - reduced => Trichloroethanol + Water + Nicotinamide adenine dinucleotide  (cytoplasm)
   Genes: WP_002901714.1 or WP_002886990.1 or WP_002901258.1 or BN426_RS15735 or BN426_RS23660 or BN426_RS07760 or BN426_RS15995 or BN426_RS27100 or BN426_RS17780 or WP_002904422.1 or WP_032458500.1
   KEGG R07105

29. 4-Hydroxymethylsalicylaldehyde: NAD+ Oxidoreductase
   2-Hydroxy-4-hydroxymethyl-benzaldehyde + Water + Nicotinamide adenine dinucleotide <=> 4-Hydroxymethylsalicylate + 2 proton + Nicotinamide adenine dinucleotide - reduced  (cytoplasm)
   Genes: WP_002905425.1 or BN426_RS08695 or WP_002920570.1 or WP_002913227.1 or BN426_RS08110

30. 1-Hydroxy-2-naphthaldehyde: NAD+ Oxidoreductase
   1-Hydroxy-2-naphthaldehyde + Water + Nicotinamide adenine dinucleotide <=> 1-Hydroxy-2-naphthoate + 2 proton + Nicotinamide adenine dinucleotide - reduced  (cytoplasm)
   Genes: WP_002905425.1 or BN426_RS08695 or WP_002920570.1 or WP_002913227.1 or BN426_RS08110

31. 2-hydroxy-6-oxocyclohexane-1-carbonyl-CoA hydrolase (decyclizing)
   6-Oxo-2-hydroxycyclohexane-1-carboxyl-CoA + Water <=> 3-Hydroxypimelyl-CoA + proton  (cytoplasm)
   Genes: BN426_RS15440 or WP_004151123.1

32. 4-hydroxy-5-phenyltetrahydro-1,3-oxazin-2-one:NAD+ oxidoreductase
   4-Hydroxy-5-phenyltetrahydro-1,3-oxazin-2-one + Nicotinamide adenine dinucleotide <=> 5-Phenyl-1,3-oxazinane-2,4-dione + proton + Nicotinamide adenine dinucleotide - reduced  (cytoplasm)
   Genes: WP_002886990.1 or WP_002901714.1 or BN426_RS15735 or WP_002901258.1 or BN426_RS15995 or BN426_RS07760 or BN426_RS23660 or WP_032458500.1 or WP_002904422.1 or BN426_RS27100 or BN426_RS17780

33. 3-Isopropylbut-3-enoyl-CoA thioesterase
   3-Isopropylbut-3-enoyl-CoA + Water <=> 3-Isopropylbut-3-enoic acid + Coenzyme A + 2 proton  (cytoplasm)
   Genes: WP_004151123.1 or BN426_RS15440

34. 4-isopropylbenzoate:oxygen 2,3-oxidoreductase
   proton + Nicotinamide adenine dinucleotide - reduced + O2 + p-Cumate => cis-2,3-Dihydroxy-2,3-dihydro-p-cumate + Nicotinamide adenine dinucleotide  (cytoplasm)
   Genes: BN426_RS20620

35. 2-Ketocyclohexane-1-carboxyl-CoA Hydrolase
   2-Oxocyclohexane-1-carbonyl-CoA + Water <=> 2 proton + Pimeloyl-CoA  (cytoplasm)
   Genes: WP_004151123.1 or BN426_RS15440

36. ATP:5-methyldeoxycytidine-5-phosphate phosphotransferase
   ATP + Deoxy-5-methylcytidylate <=> 5-Methyldeoxycytidine diphosphate + ADP  (cytoplasm)
   Genes: WP_002889306.1

37. 3-Methylsalicylaldehyde: NAD+ Oxidoreductase
   Water + 2-Hydroxy-3-methylbenzaldehyde + Nicotinamide adenine dinucleotide <=> 3-Methylsalicylate + 2 proton + Nicotinamide adenine dinucleotide - reduced  (cytoplasm)
   Genes: WP_002905425.1 or BN426_RS08695 or WP_002920570.1 or WP_002913227.1 or BN426_RS08110

38. narbomycin,reduced ferredoxin:oxygen oxidoreductase (pikromycin-forming)
   proton + Nicotinamide adenine dinucleotide phosphate - reduced + Narbomycin + O2 => Water + Nicotinamide adenine dinucleotide phosphate + Pikromycin  (cytoplasm)
   Genes: WP_004151384.1

39. 1-Naphthaldehyde: NAD+ Oxidoreductase
   1-Naphthaldehyde + Water + Nicotinamide adenine dinucleotide <=> alpha-Naphthoic acid + 2 proton + Nicotinamide adenine dinucleotide - reduced  (cytoplasm)
   Genes: WP_002913227.1 or WP_002920570.1 or BN426_RS08110 or WP_002905425.1 or BN426_RS08695

40. 1-Naphthoate Reductase
   alpha-Naphthoic acid + proton + Nicotinamide adenine dinucleotide - reduced + O2 => cis-1,2-Dihydroxy-1,2-dihydro-8-carboxynaphthalene + Nicotinamide adenine dinucleotide  (cytoplasm)
   Genes: BN426_RS20620

41. 2-Naphthaldehyde: NAD+ Oxidoreductase
   2-Naphthaldehyde + Water + Nicotinamide adenine dinucleotide <=> beta-Naphthoic acid + 2 proton + Nicotinamide adenine dinucleotide - reduced  (cytoplasm)
   Genes: BN426_RS08695 or WP_002905425.1 or BN426_RS08110 or WP_002913227.1 or WP_002920570.1

42. o-Toluate Reductase
   2-Methylbenzoic acid + proton + Nicotinamide adenine dinucleotide - reduced + O2 => 1,2-Dihydroxy-6-methylcyclohexa-3,5-dienecarboxylate + Nicotinamide adenine dinucleotide  (cytoplasm)
   Genes: BN426_RS20620

43. Penicillin hydrolase
   Water + Penicillin <=> proton + Penicilloic acid  (cytoplasm)
   Genes: BN426_RS27285 or BN426_RS18215 or BN426_RS24830 or BN426_RS15310

44. Penicillin G Hydrolase
   Water + Penicillin G => Benzylpenicilloic acid + proton  (cytoplasm)
   Genes: BN426_RS27285 or BN426_RS18215 or BN426_RS24830 or BN426_RS15310

45. 2-phenyl-1,3-propanediol monocarbamate:NAD+ oxidoreductase
   2-Phenyl-1,3-propanediol monocarbamate + Nicotinamide adenine dinucleotide <=> 3-Carbamoyl-2-phenylpropionaldehyde + proton + Nicotinamide adenine dinucleotide - reduced  (cytoplasm)
   Genes: WP_002886990.1 or WP_002901714.1 or BN426_RS15735 or WP_002901258.1 or BN426_RS15995 or BN426_RS07760 or BN426_RS23660 or WP_032458500.1 or WP_002904422.1 or BN426_RS17780 or BN426_RS27100

46. Styrene-oxide isomerase
   Styrene oxide <=> phenylacetaldehyde  (cytoplasm)
   Genes: WP_002915711.1

47. Styrene Reductase
   proton + Nicotinamide adenine dinucleotide - reduced + O2 + Styrene => Nicotinamide adenine dinucleotide + Styrene cis-glycol  (cytoplasm)
   Genes: BN426_RS20620

48. 1,2,4-Trichlorobenzene Reductase
   proton + Nicotinamide adenine dinucleotide - reduced + O2 + Trichlorobenzene A => Nicotinamide adenine dinucleotide + 3,4,6-Trichloro-cis-1,2-dihydroxycyclohexa-3,5-diene  (cytoplasm)
   Genes: BN426_RS20620

49. trans-3-Chloro-2-propene-1-ol:NAD+ oxidoreductase
   Nicotinamide adenine dinucleotide + trans-3-Chloro-2-propene-1-ol <=> proton + Nicotinamide adenine dinucleotide - reduced + trans-3-Chloroallyl aldehyde  (cytoplasm)
   Genes: BN426_RS15995 or BN426_RS07760 or BN426_RS23660 or WP_032458500.1 or WP_002904422.1 or BN426_RS17780 or BN426_RS27100 or WP_002886990.1 or WP_002901714.1 or BN426_RS15735 or WP_002901258.1

50. 6-thioinosine 5-monophosphate:NAD+ oxidoreductase
   6-Thioinosine 5-monophosphate + Water + Nicotinamide adenine dinucleotide <=> 6-Thioxanthine 5-monophosphate + proton + Nicotinamide adenine dinucleotide - reduced  (cytoplasm)
   Genes: WP_004151980.1

51. toluene-4-sulfonate,NADH:oxygen oxidoreductase (3,4-hydroxylating, sulfite-forming)
   Nicotinamide adenine dinucleotide - reduced + O2 + Toluene-4-sulfonate => 4-Methylcatechol + Nicotinamide adenine dinucleotide + Sulfite  (cytoplasm)
   Genes: BN426_RS20620

52. Toluate Reductase
   proton + Nicotinamide adenine dinucleotide phosphate - reduced + O2 + Toluate => cis-1,2-Dihydroxy-4-methylcyclohexa-3,5-diene-1-carboxylate + Nicotinamide adenine dinucleotide phosphate  (cytoplasm)
   Genes: BN426_RS20620

53. ATP:viomycin O-phosphotransferase
   ATP + Viomycin <=> ADP + proton + O-Phosphoviomycin  (cytoplasm)
   Genes: WP_002884819.1 or BN426_RS01275

Genes: BN426_RS07760, BN426_RS23660, BN426_RS15995, BN426_RS27100, BN426_RS17780, WP_032458500.1, WP_002904422.1, WP_002901714.1, WP_002886990.1, BN426_RS15735, WP_002901258.1, BN426_RS08695, WP_002905425.1, BN426_RS08110, WP_002913227.1, WP_002920570.1, BN426_RS10665, WP_002914076.1, BN426_RS20620, WP_002883417.1, WP_002906551.1, BN426_RS15845, BN426_RS21830, WP_002883383.1, BN426_RS12790, BN426_RS15310, BN426_RS24830, BN426_RS27285, BN426_RS18215, BN426_RS00840, WP_002904788.1, WP_002915158.1, WP_004149616.1, BN426_RS17290, WP_032458321.1, WP_002913213.1, BN426_RS18460, BN426_RS11010, BN426_RS20610, BN426_RS08745, BN426_RS05010, WP_004151836.1, BN426_RS15440, WP_004151123.1, WP_002889306.1, WP_004151384.1, WP_002915711.1, WP_004151980.1, WP_002884819.1, BN426_RS01275